One subsystem of SRR9275126.asm1 (Gibbons-Lab/2021_microbiome_course_data), a genome-scale metabolic model of an organism or community that the file does not name: 5 reactions.
The model file names no subsystems; reactions are grouped by the subsystem or pathway that their identifiers have in BiGG, VMH, KEGG or MetaCyc, so a group may be only a fragment of its pathway.

reaction | equation | compartment | EC | gene rule | PMID
Dehydroshikimate dehydratase | 3-Dehydroshikimate → 3,4-Dihydroxybenzoate + H2O | cytosol | 4.2.1.118 | - | -
Protocatechuate 3 4 dioxygenase | 3,4-Dihydroxybenzoate + O2 → Cis,cis-Butadiene-1,2,4-tricarboxylate + 2 H+ | cytosol | 1.13.11.3 | - | -
3 carboxy cis cis muconate cycloisomerase | Cis,cis-Butadiene-1,2,4-tricarboxylate + H+ → 4-Carboxymuconolactone | cytosol | 5.5.1.2 | - | -
3-oxoadipate enol-lactone hydrolase | 5-Oxo-4,5-dihydrofuran-2-acetate + H2O → 3-Oxoadipate + H+ | cytosol | 3.1.1.24 | - | -
3-oxoadipate CoA-transferase | 3-Oxoadipate + Succinyl-CoA → 3-Oxoadipyl-CoA + Succinate | cytosol | 2.8.3.6 | - | -

Subsystem: Aromatic Compounds Degradation, B Ketoadipate pathway